Adenosylcobalamin Salvage from Cobinamide (SMP0465926)

Organism: Salmonella enterica subsp. enterica serovar Gallinarum str. 287/91
Category: Metabolite Pathway / Metabolic
Propagated by homology from SMP0001898

Summary:
Cobinamide is incorporated from the extracellular space through a transport system into the cytosol. Once inside the cytosol, cobinamide interacts with ATP through a cobinamide adenosyl transferase resulting in the release of a triphosphate and an adenosylcobinamide. The latter compound is then phosphorylated through an ATP-dependent cobinamide kinase resulting in the release of ADP, a hydrogen ion and adenosyl-cobinamide phosphate. This last compound then interacts with GTP and a hydrogen ion through a cobinamide-P guanylyltransferase resulting in the release of a pyrophosphate and an adenosylcobinamide-GDP. A dimethylbenzimidazole interacts with a nicotinate D-ribonucleotide through a nicotinate-nucleotide dimethylbenzumidazole phosphoribosyltransferase resulting in the release of a nicotinate, a hydrogen ion and an alpha-ribazole 5' phosphate. The adenosylcobinamide-GDP and the alpha-ribazole 5' phosphate interact together through a cobalamin 5' phosphate synthase resulting in the release of a hydrogen ion, a GMP and Adenosylcobalamin 5'-phosphate. The latter compound then interacts with a water molecule through an adenosylcbalamin 5' phosphate phosphatase resulting in the release of a phosphate and a coenzyme B12. Likewise a cobalamin molecule can interact with ATP through a cobalamin adenosyltransferase resulting in the release of a triphosphate and a coenzyme B12